A KEGG organism pathway
Organism: Thauera aminoaromatica (Prokaryotes > Bacteria > Betaproteobacteria > Thauera) (part 2 of 3)
Derived from the reference map by orthology, which does not show that the pathway is active here.

## Reaction sequence 15 (genes listed for only part of it)
1) beta-D-Glucose 6-phosphate <=> D-Glucono-1,5-lactone 6-phosphate. Reaction R02736 or R10907. No gene is listed for this step.
2) D-Glucono-1,5-lactone 6-phosphate <=> 6-Phospho-D-gluconate. Reaction R02035. No gene is listed for this step.
3) 6-Phospho-D-gluconate <=> D-Ribulose 5-phosphate. Reaction R01528 or R10221. No gene is listed for this step.
4) D-Ribulose 5-phosphate <=> D-Xylulose 5-phosphate. Reaction R01529 (Tmz1t_0924), as in step 13 of reaction sequence 11.
5) From the product of step 3: D-Ribulose 5-phosphate <=> D-Ribose 5-phosphate. Reaction R01056 (Tmz1t_1526), as in step 12 of reaction sequence 11.
6) D-Ribose 5-phosphate + D-Xylulose 5-phosphate <=> Sedoheptulose 7-phosphate + D-Glyceraldehyde 3-phosphate. Reaction R01641 (Tmz1t_1497), as in step 11 of reaction sequence 11.
7) Sedoheptulose 7-phosphate + D-Glyceraldehyde 3-phosphate <=> D-Erythrose 4-phosphate + D-Fructose 6-phosphate. Reaction R08575. No gene is listed for this step.
8) D-Erythrose 4-phosphate + D-Xylulose 5-phosphate <=> D-Fructose 6-phosphate + D-Glyceraldehyde 3-phosphate. Reaction R01067 (Tmz1t_1497), as in step 7 of reaction sequence 11.
9) D-Fructose 6-phosphate <=> alpha-D-Glucose 6-phosphate. alpha-D-Glucose 6-phosphate <=> D-Fructose 6-phosphate (R13199, EC 5.3.1.9). Catalysed by glucose-6-phosphate isomerase: Tmz1t_2030.
10) alpha-D-Glucose 6-phosphate <=> beta-D-Glucose 6-phosphate (R02739, EC 5.1.3.15, 5.3.1.9). Catalysed by glucose-6-phosphate 1-epimerase: Tmz1t_2040; glucose-6-phosphate isomerase: Tmz1t_2030.

## Reaction sequence 16
1) Sulfate <=> Adenylyl sulfate. ATP + Sulfate <=> Diphosphate + Adenylyl sulfate (R00529, EC 2.7.7.4). Catalysed by bifunctional enzyme CysN/CysC: Tmz1t_1398; sulfate adenylyltransferase subunit 1: Tmz1t_0793; sulfate adenylyltransferase subunit 2: Tmz1t_0794, Tmz1t_1397.
2) Adenylyl sulfate <=> 3'-Phosphoadenylyl sulfate. ATP + Adenylyl sulfate <=> ADP + 3'-Phosphoadenylyl sulfate (R00509, EC 2.7.1.25). Catalysed by bifunctional enzyme CysN/CysC: Tmz1t_1398.
3) 3'-Phosphoadenylyl sulfate <=> Sulfite. Thioredoxin + 3'-Phosphoadenylyl sulfate <=> Thioredoxin disulfide + Sulfite + Adenosine 3',5'-bisphosphate (R02021, EC 1.8.4.8). Catalysed by phosphoadenosine phosphosulfate reductase: Tmz1t_0796.
4) Sulfite <=> Hydrogen sulfide. Hydrogen sulfide + 3 NADP+ + 3 H2O <=> Sulfite + 3 NADPH + 3 H+ (R00858, EC 1.8.1.2). Catalysed by sulfite reductase (NADPH) hemoprotein beta-component: Tmz1t_0798.

## Reaction sequence 17 (genes listed for only part of it)
1) S,S-Dimethyl-beta-propiothetin <=> 3-(Methylthio)propanoate. Reaction R10333. No gene is listed for this step.
2) 3-(Methylthio)propanoate <=> 3-(Methylthio)propanoyl-CoA. ATP + 3-(Methylthio)propanoate + CoA <=> AMP + Diphosphate + 3-(Methylthio)propanoyl-CoA (R10820, EC 6.2.1.44). Catalysed by 3-(methylthio)propionyl---CoA ligase: Tmz1t_3533.
3) 3-(Methylthio)propanoyl-CoA <=> 3-(Methylthio)acryloyl-CoA. 3-(Methylthio)propanoyl-CoA + Acceptor <=> 3-(Methylthio)acryloyl-CoA + Reduced acceptor (R11130, EC 1.3.99.41). Catalysed by 3-(methylsulfanyl)propanoyl-CoA dehydrogenase: Tmz1t_2265, Tmz1t_2488.
4) 3-(Methylthio)acryloyl-CoA <=> Methanethiol + Acetaldehyde. 3-(Methylthio)acryloyl-CoA + 2 H2O <=> Acetaldehyde + Methanethiol + CoA + CO2 (R10936, EC 4.2.1.155). Catalysed by (methylthio)acryloyl-CoA hydratase: Tmz1t_2492.

## Further reactions
  Acetyl-CoA <=> Malonyl-CoA. ATP + Acetyl-CoA + HCO3- <=> ADP + Orthophosphate + Malonyl-CoA (R00742, EC 6.4.1.2). Catalysed by acetyl-CoA carboxylase, biotin carboxylase subunit: Tmz1t_3446; acetyl-CoA carboxylase carboxyl transferase subunit alpha: Tmz1t_3402; acetyl-CoA carboxylase carboxyl transferase subunit beta: Tmz1t_3060; acetyl-CoA carboxylase biotin carboxyl carrier protein: Tmz1t_3445.
  3-Hydroxypropionyl-CoA <=> Propenoyl-CoA. 3-Hydroxypropionyl-CoA <=> Propenoyl-CoA + H2O (R03045, EC 4.2.1.17). Catalysed by enoyl-CoA hydratase: Tmz1t_0876; 3-hydroxyacyl-CoA dehydrogenase / enoyl-CoA hydratase / 3-hydroxybutyryl-CoA epimerase: Tmz1t_0807.
  Propenoyl-CoA <=> Propanoyl-CoA. Propanoyl-CoA + NADP+ <=> Propenoyl-CoA + NADPH + H+ (R00919, EC 1.3.1.-). Catalysed by acrylyl-CoA reductase (NADPH): Tmz1t_1185, Tmz1t_1612.
  Propanoyl-CoA <=> (S)-Methylmalonyl-CoA. ATP + Propanoyl-CoA + HCO3- <=> ADP + Orthophosphate + (S)-Methylmalonyl-CoA (R01859, EC 6.4.1.3). Catalysed by propionyl-CoA carboxylase alpha subunit: Tmz1t_3483; propionyl-CoA carboxylase beta subunit: Tmz1t_3484.
  (R)-Methylmalonyl-CoA <=> Succinyl-CoA (R00833, EC 5.4.99.2). Catalysed by methylmalonyl-CoA mutase: Tmz1t_3486.
  Acetoacetyl-CoA <=> (R)-3-Hydroxybutanoyl-CoA. (R)-3-Hydroxybutanoyl-CoA + NADP+ <=> Acetoacetyl-CoA + NADPH + H+ (R01977, EC 1.1.1.36). Catalysed by acetoacetyl-CoA reductase: Tmz1t_1025, Tmz1t_3122, Tmz1t_3123.
  (R)-3-Hydroxybutanoyl-CoA <=> Crotonoyl-CoA. (R)-3-Hydroxybutanoyl-CoA <=> Crotonoyl-CoA + H2O (R03027, EC 4.2.1.55). Catalysed by 3-hydroxybutyryl-CoA dehydratase: Tmz1t_1596.
  Oxaloacetate + Acetyl-CoA <=> Citrate. Citrate + CoA <=> Acetyl-CoA + H2O + Oxaloacetate (R00351, EC 2.3.3.1). Catalysed by citrate synthase: Tmz1t_2545.
  Isocitrate <=> Oxalosuccinate. Isocitrate + NADP+ <=> Oxalosuccinate + NADPH + H+ (R01899, EC 1.1.1.42). Catalysed by isocitrate dehydrogenase: Tmz1t_0171, Tmz1t_1261.
  Oxalosuccinate <=> 2-Oxoglutarate. Oxalosuccinate <=> 2-Oxoglutarate + CO2 (R00268, EC 1.1.1.42). Catalysed by isocitrate dehydrogenase: Tmz1t_0171, Tmz1t_1261.
  2-Oxoglutarate <=> L-Glutamate. L-Glutamate + NADP+ + H2O <=> 2-Oxoglutarate + Ammonia + NADPH + H+ (R00248, EC 1.4.1.13, 1.4.1.3, 1.4.1.4). Catalysed by glutamate dehydrogenase (NAD(P)+): Tmz1t_1333; glutamate dehydrogenase (NADP+): Tmz1t_0452; glutamate synthase (NADPH) large chain: Tmz1t_0842; glutamate synthase (NADPH) small chain: Tmz1t_0843.
  L-Lysine <=> D-Lysine (R00460, EC 5.1.1.10). Catalysed by amino-acid racemase: Tmz1t_3053.
  L-2-Aminoadipate 6-semialdehyde <=> L-2-Aminoadipate (R13037). Catalysed by L-aminoadipate-semialdehyde dehydrogenase: Tmz1t_3946.
  trans-3-Hydroxycinnamate <=> trans-2,3-Dihydroxycinnamate. trans-3-Hydroxycinnamate + Oxygen + NADH + H+ <=> trans-2,3-Dihydroxycinnamate + H2O + NAD+ (R06787, EC 1.14.13.127). Catalysed by 3-(3-hydroxy-phenyl)propionate hydroxylase: Tmz1t_0850.
  p-Tolualdehyde <=> Toluate. p-Tolualdehyde + NADP+ + H2O <=> Toluate + NADPH + H+ (R05289, EC 1.2.1.28). Catalysed by benzaldehyde dehydrogenase (NAD): Tmz1t_1839.
  2-Methylbenzaldehyde <=> o-Toluate. 2-Methylbenzaldehyde + NADP+ + H2O <=> o-Toluate + NADPH + H+ (R05663, EC 1.2.1.28). Catalysed by benzaldehyde dehydrogenase (NAD): Tmz1t_1839.
  3-Methylbenzaldehyde <=> m-Methylbenzoate. 3-Methylbenzaldehyde + NADP+ + H2O <=> m-Methylbenzoate + NADPH + H+ (R05664, EC 1.2.1.28). Catalysed by benzaldehyde dehydrogenase (NAD): Tmz1t_1839.
  Acetate <=> Acetyl-CoA. ATP + Acetate + CoA <=> AMP + Diphosphate + Acetyl-CoA (R00235, EC 6.2.1.1). Catalysed by acetyl-CoA synthetase: Tmz1t_1162, Tmz1t_1187, Tmz1t_1412, Tmz1t_2652, Tmz1t_3467.
  CO2 <=> CO. CO + H2O + 2 Oxidized ferredoxin <=> CO2 + 2 Reduced ferredoxin + 2 H+ (R07157, EC 1.2.7.4). Catalysed by anaerobic carbon-monoxide dehydrogenase iron sulfur subunit: Tmz1t_2812.
  10-Formyltetrahydrofolate <=> 5,10-Methenyltetrahydrofolate. 5,10-Methenyltetrahydrofolate + H2O <=> 10-Formyltetrahydrofolate + H+ (R01655, EC 3.5.4.9). Catalysed by methylenetetrahydrofolate dehydrogenase (NADP+) / methenyltetrahydrofolate cyclohydrolase: Tmz1t_3190.
  5,10-Methenyltetrahydrofolate <=> 5,10-Methylenetetrahydrofolate. 5,10-Methylenetetrahydrofolate + NADP+ <=> 5,10-Methenyltetrahydrofolate + NADPH (R01220, EC 1.5.1.5). Catalysed by methylenetetrahydrofolate dehydrogenase (NADP+) / methenyltetrahydrofolate cyclohydrolase: Tmz1t_3190.
  5,10-Methylenetetrahydrofolate <=> 5-Methyltetrahydrofolate. 5-Methyltetrahydrofolate + NAD+ <=> 5,10-Methylenetetrahydrofolate + NADH + H+ (R07168, EC 1.5.1.54). Catalysed by methylenetetrahydrofolate reductase (NADH): Tmz1t_3844.
  (2R)-3-Sulfolactate <=> 3-Sulfopyruvate. (2R)-3-Sulfolactate + NAD+ <=> 3-Sulfopyruvate + NADH + H+ (R07136, EC 1.1.1.37). Catalysed by malate dehydrogenase: Tmz1t_2552.
  D-Glyceraldehyde <=> D-Glycerate. D-Glyceraldehyde + H2O + Oxidized ferredoxin <=> D-Glycerate + H+ + Reduced ferredoxin (R08571, EC 1.2.7.5). Catalysed by aldehyde:ferredoxin oxidoreductase: Tmz1t_2811.
  L-Aspartate <=> 4-Phospho-L-aspartate. ATP + L-Aspartate <=> ADP + 4-Phospho-L-aspartate (R00480, EC 2.7.2.4). Catalysed by aspartate kinase: Tmz1t_0587, Tmz1t_1832.
  4-Phospho-L-aspartate <=> L-Aspartate 4-semialdehyde. L-Aspartate 4-semialdehyde + Orthophosphate + NADP+ <=> 4-Phospho-L-aspartate + NADPH + H+ (R02291, EC 1.2.1.11). Catalysed by aspartate-semialdehyde dehydrogenase: Tmz1t_3067.
  D-Fructose 6-phosphate <=> D-Fructose 1,6-bisphosphate. ATP + D-Fructose 6-phosphate <=> ADP + D-Fructose 1,6-bisphosphate (R00756, EC 2.7.1.11). Catalysed by ATP-dependent phosphofructokinase / diphosphate-dependent phosphofructokinase: Tmz1t_3211.
  Benzaldehyde <=> Benzoate. Benzaldehyde + NAD+ + H2O <=> Benzoate + NADH + H+ (R01419, EC 1.2.1.28). Catalysed by benzaldehyde dehydrogenase (NAD): Tmz1t_1839.
  Nitrate <=> Nitrite. Nitrate + Hydroquinone <=> Nitrite + Quinone + H2O (R09497, EC 1.7.5.1). Catalysed by nitrate reductase / nitrite oxidoreductase, alpha subunit: Tmz1t_2635; nitrate reductase / nitrite oxidoreductase, beta subunit: Tmz1t_2634; nitrate reductase gamma subunit: Tmz1t_2632.
  Thiosulfate <=> Sulfate. Thiosulfate + 5 H2O + 8 Ferricytochrome c <=> 2 Sulfate + 8 Ferrocytochrome c + 10 H+ (R10151). Catalysed by sulfur-oxidizing protein SoxY: Tmz1t_1258, Tmz1t_2818; sulfur-oxidizing protein SoxZ: Tmz1t_1259.
  Hydrogen sulfide <=> Sulfur. Hydrogen sulfide + 2 Ferricytochrome c <=> Sulfur + 2 Ferrocytochrome c + 2 H+ (R09499, EC 1.8.2.3). Catalysed by sulfide dehydrogenase [flavocytochrome c] flavoprotein chain: Tmz1t_0627; cytochrome subunit of sulfide dehydrogenase: Tmz1t_0626.
  (Z)-But-2-ene-1,2,3-tricarboxylate <=> (2S,3R)-3-Hydroxybutane-1,2,3-tricarboxylate. (2S,3R)-3-Hydroxybutane-1,2,3-tricarboxylate <=> (Z)-But-2-ene-1,2,3-tricarboxylate + H2O (R04425, EC 4.2.1.99). Catalysed by aconitate hydratase 2 / 2-methylisocitrate dehydratase: Tmz1t_2008; aconitate hydratase A / 2-methylisocitrate dehydratase: Tmz1t_2007.
  Acetaldehyde <=> Acetate. Acetaldehyde + NAD+ + H2O <=> Acetate + NADH + H+ (R00710, EC 1.2.1.3). Catalysed by alcohol / (R,R)-butanediol / aldehyde dehydrogenase: Tmz1t_3465.
  Acetate <=> Acetyl-CoA. ATP + Acetate + CoA <=> ADP + Acetyl-CoA + Orthophosphate (R00229, EC 6.2.1.13). Catalysed by acetate---CoA ligase (ADP-forming): Tmz1t_0645.
  Acetaldehyde <=> Acetate. Acetaldehyde + NADP+ + H2O <=> Acetate + NADPH + H+ (R00711, EC 1.2.1.-). Catalysed by aldehyde dehydrogenase: Tmz1t_2872.
  Glycolate <=> Glyoxylate. Glycolate + Oxygen <=> Glyoxylate + Hydrogen peroxide (R00475, EC 1.1.3.15). Catalysed by glycolate dehydrogenase FAD-linked subunit: Tmz1t_1637; glycolate dehydrogenase FAD-binding subunit: Tmz1t_1638; glycolate dehydrogenase iron-sulfur subunit: Tmz1t_1639.
  Glycolate <=> Glyoxylate. Glycolate + Acceptor <=> Glyoxylate + Reduced acceptor (R00476, EC 1.1.99.14). Catalysed by glycolate dehydrogenase FAD-linked subunit: Tmz1t_1637; glycolate dehydrogenase FAD-binding subunit: Tmz1t_1638; glycolate dehydrogenase iron-sulfur subunit: Tmz1t_1639.
  Glycolate <=> Glyoxylate. Glycolate + NAD+ <=> Glyoxylate + NADH + H+ (R00717, EC 1.1.1.29). Catalysed by glycerate dehydrogenase: Tmz1t_1148.
  Fumarate + Acetoacetate <=> 4-Fumarylacetoacetate. Acetoacetate + Fumarate <=> 4-Fumarylacetoacetate + H2O (R01364, EC 3.7.1.2). Catalysed by fumarylacetoacetate (FAA) hydrolase: Tmz1t_0853.
  (S)-Malate <=> Glyoxylate. (S)-Malate + CoA <=> Acetyl-CoA + H2O + Glyoxylate (R00472, EC 2.3.3.9). Catalysed by malate synthase: Tmz1t_3129.
  Pyruvate <=> Phosphoenolpyruvate. ATP + Pyruvate <=> ADP + Phosphoenolpyruvate (R00200, EC 2.7.1.40). Catalysed by pyruvate kinase: Tmz1t_1294, Tmz1t_1490.
  Pyruvate <=> Acetyl-CoA. Pyruvate + CoA + NAD+ <=> Acetyl-CoA + CO2 + NADH + H+ (R00209, EC 1.2.1.104). Catalysed by pyruvate dehydrogenase E1 component subunit alpha: Tmz1t_1413; pyruvate dehydrogenase E1 component subunit beta: Tmz1t_1414; pyruvate dehydrogenase E1 component: Tmz1t_3195; dihydrolipoyl dehydrogenase: Tmz1t_2542, Tmz1t_3197; pyruvate dehydrogenase E2 component (dihydrolipoyllysine-residue acetyltransferase): Tmz1t_1415, Tmz1t_3196.
  Succinate semialdehyde <=> Succinate. Succinate semialdehyde + NAD+ + H2O <=> Succinate + NADH + H+ (R00713, EC 1.2.1.16). Catalysed by succinate-semialdehyde dehydrogenase / glutarate-semialdehyde dehydrogenase: Tmz1t_0428, Tmz1t_0641.
  Succinate semialdehyde <=> Succinate. Succinate semialdehyde + NADP+ + H2O <=> Succinate + NADPH + H+ (R00714, EC 1.2.1.16, 1.2.1.79). Catalysed by succinate-semialdehyde dehydrogenase / glutarate-semialdehyde dehydrogenase: Tmz1t_0428, Tmz1t_0641.
  (S)-3-Hydroxybutanoyl-CoA <=> Acetoacetyl-CoA. (S)-3-Hydroxybutanoyl-CoA + NADP+ <=> Acetoacetyl-CoA + NADPH + H+ (R01976, EC 1.1.1.157). Catalysed by 3-hydroxybutyryl-CoA dehydrogenase: Tmz1t_1511, Tmz1t_3082.
  Oxaloacetate <=> Phosphoenolpyruvate. GTP + Oxaloacetate <=> GDP + Phosphoenolpyruvate + CO2 (R00431, EC 4.1.1.32). Catalysed by phosphoenolpyruvate carboxykinase (GTP): Tmz1t_1092.
  Oxaloacetate <=> Phosphoenolpyruvate. ITP + Oxaloacetate <=> IDP + Phosphoenolpyruvate + CO2 (R00726, EC 4.1.1.32). Catalysed by phosphoenolpyruvate carboxykinase (GTP): Tmz1t_1092.
  L-Glutamate <=> L-Glutamine. 2 L-Glutamate + NADP+ <=> L-Glutamine + 2-Oxoglutarate + NADPH + H+ (R00114, EC 1.4.1.13). Catalysed by glutamate synthase (NADPH) large chain: Tmz1t_0842; glutamate synthase (NADPH) small chain: Tmz1t_0843.
  L-Glutamate <=> 2-Oxoglutarate. L-Glutamate + NAD+ + H2O <=> 2-Oxoglutarate + Ammonia + NADH + H+ (R00243, EC 1.4.1.2, 1.4.1.3). Catalysed by glutamate dehydrogenase (NAD(P)+): Tmz1t_1333; glutamate dehydrogenase: Tmz1t_1660.
  2-Oxoglutarate <=> Succinyl-CoA. 2-Oxoglutarate + CoA + NAD+ <=> Succinyl-CoA + CO2 + NADH + H+ (R08549, EC 1.2.1.105). Catalysed by 2-oxoglutarate dehydrogenase E1 component: Tmz1t_2544; dihydrolipoyl dehydrogenase: Tmz1t_2542, Tmz1t_3197; 2-oxoglutarate dehydrogenase E2 component (dihydrolipoamide succinyltransferase): Tmz1t_2543.
  4-Aminobutanoate <=> Succinate semialdehyde. 4-Aminobutanoate + 2-Oxoglutarate <=> Succinate semialdehyde + L-Glutamate (R01648, EC 2.6.1.19). Catalysed by 4-aminobutyrate aminotransferase / (S)-3-amino-2-methylpropionate transaminase / 5-aminovalerate transaminase: Tmz1t_0429.
  L-Glutamate <=> L-Glutamyl-tRNA(Glu). tRNA(Glu) + L-Glutamate + ATP <=> L-Glutamyl-tRNA(Glu) + Diphosphate + AMP (R05578, EC 6.1.1.17). Catalysed by glutamyl-tRNA synthetase: Tmz1t_1952.
  L-Glutamyl-tRNA(Glu) <=> (S)-4-Amino-5-oxopentanoate. L-Glutamyl-tRNA(Glu) + NADPH + H+ <=> (S)-4-Amino-5-oxopentanoate + tRNA(Glu) + NADP+ (R04109, EC 1.2.1.70). Catalysed by glutamyl-tRNA reductase: Tmz1t_1423.
  (S)-4-Amino-5-oxopentanoate <=> 5-Aminolevulinate. 5-Aminolevulinate <=> (S)-4-Amino-5-oxopentanoate (R02272, EC 5.4.3.8). Catalysed by glutamate-1-semialdehyde 2,1-aminomutase: Tmz1t_3683.
  5-Aminolevulinate <=> Porphobilinogen. 2 5-Aminolevulinate <=> Porphobilinogen + 2 H2O (R00036, EC 4.2.1.24). Catalysed by porphobilinogen synthase: Tmz1t_1532.
  Porphobilinogen <=> Hydroxymethylbilane. 4 Porphobilinogen + H2O <=> Hydroxymethylbilane + 4 Ammonia (R00084, EC 2.5.1.61). Catalysed by hydroxymethylbilane synthase: Tmz1t_1437.
  Hydroxymethylbilane <=> Uroporphyrinogen III. Hydroxymethylbilane <=> Uroporphyrinogen III + H2O (R03165, EC 4.2.1.75). Catalysed by uroporphyrinogen-III synthase: Tmz1t_1438.
  Uroporphyrinogen III <=> Precorrin 2. 2 S-Adenosyl-L-methionine + Uroporphyrinogen III <=> 2 S-Adenosyl-L-homocysteine + Precorrin 2 (R03194, EC 2.1.1.107). Catalysed by uroporphyrin-III C-methyltransferase: Tmz1t_2619, Tmz1t_3751; uroporphyrin-III C-methyltransferase: Tmz1t_1439.
  Isocitrate <=> Glyoxylate. Isocitrate <=> Succinate + Glyoxylate (R00479, EC 4.1.3.1). Catalysed by isocitrate/methylisocitrate lyase: Tmz1t_1247.
  D-Fructose 6-phosphate <=> D-Fructose 1,6-bisphosphate. Diphosphate + D-Fructose 6-phosphate <=> Orthophosphate + D-Fructose 1,6-bisphosphate (R00764, EC 2.7.1.90). Catalysed by ATP-dependent phosphofructokinase / diphosphate-dependent phosphofructokinase: Tmz1t_3211.
  D-Ribose 5-phosphate <=> 5-Phospho-alpha-D-ribose 1-diphosphate. ATP + D-Ribose 5-phosphate <=> AMP + 5-Phospho-alpha-D-ribose 1-diphosphate (R01049, EC 2.7.6.1). Catalysed by ribose-phosphate pyrophosphokinase: Tmz1t_0614, Tmz1t_3540, Tmz1t_3627.
  L-Serine <=> O-Acetyl-L-serine. L-Serine + Acetyl-CoA <=> O-Acetyl-L-serine + CoA (R00586, EC 2.3.1.30). Catalysed by serine O-acetyltransferase: Tmz1t_2208.
  Hydrogen sulfide + O-Acetyl-L-serine <=> Acetate + L-Cysteine. O-Acetyl-L-serine + Hydrogen sulfide <=> L-Cysteine + Acetate (R00897, EC 2.5.1.47). Catalysed by cysteine synthase: Tmz1t_0552.
  L-Serine <=> 5,10-Methylenetetrahydromethanopterin. L-Serine + 5,6,7,8-Tetrahydromethanopterin <=> 5,10-Methylenetetrahydromethanopterin + Glycine + H2O (R09099, EC 2.1.2.1). Catalysed by glycine hydroxymethyltransferase: Tmz1t_0981, Tmz1t_1551.
  2-Phospho-D-glycerate <=> 3-Phospho-D-glycerate (R01518, EC 5.4.2.11, 5.4.2.12). Catalysed by 2,3-bisphosphoglycerate-independent phosphoglycerate mutase: Tmz1t_0072; 2,3-bisphosphoglycerate-dependent phosphoglycerate mutase: Tmz1t_1555.
  alpha-D-Glucose 6-phosphate <=> beta-D-Fructose 6-phosphate (R02740, EC 5.3.1.9). Catalysed by glucose-6-phosphate isomerase: Tmz1t_2030.
  Toluate <=> cis-1,2-Dihydroxy-4-methylcyclohexa-3,5-diene-1-carboxylate. Toluate + Oxygen + NADPH + H+ <=> cis-1,2-Dihydroxy-4-methylcyclohexa-3,5-diene-1-carboxylate + NADP+ (R05291, EC 1.14.12.-). Catalysed by benzoate/toluate 1,2-dioxygenase subunit alpha: Tmz1t_3096; benzoate/toluate 1,2-dioxygenase subunit beta: Tmz1t_3097; benzoate/toluate 1,2-dioxygenase reductase component: Tmz1t_3098.
  cis-1,2-Dihydroxy-4-methylcyclohexa-3,5-diene-1-carboxylate <=> 4-Methylcatechol. cis-1,2-Dihydroxy-4-methylcyclohexa-3,5-diene-1-carboxylate + NADP+ <=> 4-Methylcatechol + CO2 + NADPH + H+ (R05293, EC 1.3.1.67). Catalysed by dihydroxycyclohexadiene carboxylate dehydrogenase: Tmz1t_3099.
  4-Maleylacetoacetate <=> 4-Fumarylacetoacetate (R03181, EC 5.2.1.2). Catalysed by maleylacetoacetate isomerase: Tmz1t_0854.
  3-Fumarylpyruvate <=> Fumarate + Pyruvate. 3-Fumarylpyruvate + H2O <=> Fumarate + Pyruvate (R01085, EC 3.7.1.20). Catalysed by fumarylpyruvate hydrolase: Tmz1t_3204.
  4-Hydroxybenzoate <=> Phenol. 4-Hydroxybenzoate <=> Phenol + CO2 (R01238, EC 4.1.1.61). Catalysed by flavin prenyltransferase: Tmz1t_0445.
  3,4-Dihydroxybenzoate <=> 3-Carboxy-cis,cis-muconate. 3,4-Dihydroxybenzoate + Oxygen <=> 3-Carboxy-cis,cis-muconate (R01631, EC 1.13.11.3). Catalysed by protocatechuate 3,4-dioxygenase, beta subunit: Tmz1t_1486.
  Formate <=> CO2. Formate + NAD+ <=> H+ + CO2 + NADH (R00519, EC 1.17.1.9). Catalysed by formate dehydrogenase major subunit: Tmz1t_2823, Tmz1t_3709; formate dehydrogenase iron-sulfur subunit: Tmz1t_3708; formate dehydrogenase subunit gamma: Tmz1t_3706; formate dehydrogenase beta subunit: Tmz1t_2822.
  4-Hydroxybenzoyl-CoA <=> Benzoyl-CoA. 4-Hydroxybenzoyl-CoA + Reduced ferredoxin <=> Benzoyl-CoA + Oxidized ferredoxin + H2O (R05316, EC 1.1.7.1). Catalysed by 4-hydroxybenzoyl-CoA reductase subunit gamma: Tmz1t_0224; 4-hydroxybenzoyl-CoA reductase subunit alpha: Tmz1t_0225; 4-hydroxybenzoyl-CoA reductase subunit beta: Tmz1t_0226.
  Benzoyl-CoA <=> 2,3-Epoxy-2,3-dihydrobenzoyl-CoA. Benzoyl-CoA + NADPH + H+ + Oxygen <=> 2,3-Epoxy-2,3-dihydrobenzoyl-CoA + NADP+ + H2O (R09555, EC 1.14.13.208). Catalysed by benzoyl-CoA 2,3-epoxidase subunit B: Tmz1t_3908.
  4-Hydroxybenzoate <=> 4-Hydroxybenzoyl-CoA. 4-Hydroxybenzoyl-CoA + H2O <=> 4-Hydroxybenzoate + CoA (R01301, EC 3.1.2.23). Catalysed by 4-hydroxybenzoyl-CoA thioesterase: Tmz1t_2489.
  Benzoate <=> Benzoyl-CoA. ATP + Benzoate + CoA <=> AMP + Diphosphate + Benzoyl-CoA (R01422, EC 6.2.1.25). Catalysed by benzoate-CoA ligase: Tmz1t_3136.
  Benzoate <=> (1R,6S)-1,6-Dihydroxycyclohexa-2,4-diene-1-carboxylate. Benzoate + NADPH + H+ + Oxygen <=> (1R,6S)-1,6-Dihydroxycyclohexa-2,4-diene-1-carboxylate + NADP+ (R05622, EC 1.14.12.10). Catalysed by benzoate/toluate 1,2-dioxygenase subunit alpha: Tmz1t_3096; benzoate/toluate 1,2-dioxygenase subunit beta: Tmz1t_3097; benzoate/toluate 1,2-dioxygenase reductase component: Tmz1t_3098.
  2,3-Dihydroxytoluene <=> 2-Hydroxy-6-keto-2,4-heptadienoate. 2,3-Dihydroxytoluene + Oxygen <=> 2-Hydroxy-6-keto-2,4-heptadienoate (R04089, EC 1.13.11.2). Catalysed by catechol 2,3-dioxygenase: Tmz1t_3093, Tmz1t_3109.
  Methylamine <=> Formaldehyde. Methylamine + H2O + 2 Amicyanin <=> Formaldehyde + Ammonia + 2 Reduced amicyanin + 2 H+ (R00606, EC 1.4.9.1). Catalysed by quinohemoprotein amine dehydrogenase: Tmz1t_0761, Tmz1t_2982.
  S-(Hydroxymethyl)glutathione <=> S-Formylglutathione. S-(Hydroxymethyl)glutathione + NAD+ <=> S-Formylglutathione + NADH + H+ (R06983, EC 1.1.1.284). Catalysed by S-(hydroxymethyl)glutathione dehydrogenase / alcohol dehydrogenase: Tmz1t_0608.
  S-Formylglutathione <=> Formate. S-Formylglutathione + H2O <=> Formate + Glutathione (R00527, EC 3.1.2.12). Catalysed by S-formylglutathione hydrolase: Tmz1t_0607.
  Toluene <=> o-Cresol. Toluene + Oxygen + NADH + H+ <=> o-Cresol + NAD+ + H2O (R03560, EC 1.14.13.243). Catalysed by phenol/toluene 2-monooxygenase (NADH) P3/A3: Tmz1t_3113; phenol/toluene 2-monooxygenase (NADH) P1/A1: Tmz1t_3115; phenol/toluene 2-monooxygenase (NADH) P2/A2: Tmz1t_3114; phenol/toluene 2-monooxygenase (NADH) P4/A4: Tmz1t_3112; phenol/toluene 2-monooxygenase (NADH) P5/A5: Tmz1t_3111; phenol/toluene 2-monooxygenase (NADH) P0/A0: Tmz1t_3116.
  o-Cresol <=> 2,3-Dihydroxytoluene. o-Cresol + Oxygen + NADH + H+ <=> 2,3-Dihydroxytoluene + NAD+ + H2O (R03608, EC 1.14.13.243). Catalysed by phenol/toluene 2-monooxygenase (NADH) P3/A3: Tmz1t_3113; phenol/toluene 2-monooxygenase (NADH) P1/A1: Tmz1t_3115; phenol/toluene 2-monooxygenase (NADH) P2/A2: Tmz1t_3114; phenol/toluene 2-monooxygenase (NADH) P4/A4: Tmz1t_3112; phenol/toluene 2-monooxygenase (NADH) P5/A5: Tmz1t_3111; phenol/toluene 2-monooxygenase (NADH) P0/A0: Tmz1t_3116.
  3-Hydroxybenzaldehyde <=> 3-Hydroxybenzoate. 3-Hydroxybenzaldehyde + NAD+ + H2O <=> 3-Hydroxybenzoate + NADH + H+ (R07667, EC 1.2.1.28). Catalysed by benzaldehyde dehydrogenase (NAD): Tmz1t_1839.
  4-Cresol <=> 4-Hydroxybenzaldehyde. 4-Cresol + 4 Oxidized azurin + H2O <=> 4-Hydroxybenzaldehyde + 4 Reduced azurin + 4 H+ (R02675, EC 1.17.9.1). Catalysed by 4-cresol dehydrogenase (hydroxylating) flavoprotein subunit: Tmz1t_1840.
  4-Hydroxybenzaldehyde <=> 4-Hydroxybenzoate. 4-Hydroxybenzaldehyde + NAD+ + H2O <=> 4-Hydroxybenzoate + NADH + H+ (R01293, EC 1.2.1.28). Catalysed by benzaldehyde dehydrogenase (NAD): Tmz1t_1839.

Name of this pathway: Microbial metabolism in diverse environments - Thauera aminoaromatica
KEGG pathway tmz01120
